328814.965 (emmamglass/ProbioticsAndWomensHealth): Lipopolysaccharide biosynthesis
Organism: Alistipes shahii
14 reactions and 15 genes.
The model file names no subsystems; reactions are grouped by the subsystem or pathway that their identifiers have in BiGG, VMH, KEGG or MetaCyc, so a group may be only a fragment of its pathway.
The model names genes by KEGG entries, such as ash:AL1_26690. These are probably homologs, not this organism's own genes.

1. Udp-2,3-Diacylglucosamine Pyrophosphatase (rxn20046_c), EC 3.6.1.54
   H2O + UDP-2,3-bis(3-hydroxytetradecanoyl)glucosamine => UMP + 2 H+ + Lipid X  (cytosol)
   Genes: ash:AL1_26690

2. Udp-2,3-Bis(3-Hydroxytetradecanoyl)Glucosamine:2,3-Bis-(3-Hydroxytetradecanoyl)-Alpha-D-Glucosaminyl-1-Phosphate 2,3-Bis(3-Hydroxytetradecanoyl)-Glucosaminyltransferase (rxn03159_c), EC 2.4.1.182
   UDP-2,3-bis(3-hydroxytetradecanoyl)glucosamine + Lipid X <=> Lipid A disaccharide + UDP  (cytosol)
   Genes: aok:A3BBH6_10440 or bacc:BRDCF_p905

3. Lipid-A 4'-Kinase (rxn27286_c), EC 2.7.1.130
   ATP + Lipid A disaccharide <=> ADP + H+ + Lipid IV(A)  (cytosol)
   Genes: ash:AL1_21080

4. Cmp-3-Deoxy-D-Manno-Oct-2-Ulosonate:Lipid Iva 3-Deoxy-D-Manno-Oct-2-Ulosonate Transferase (rxn03182_c), EC 2.4.99.12
   Lipid IV(A) + CMP-KDO <=> KDO-lipid IV(A) + CMP + H+  (cytosol)
   Genes: aok:A3BBH6_21780

5. Cmp-3-Deoxy-D-Manno-Oct-2-Ulosonate:(Kdo)-Lipid Iva 3-Deoxy-D-Manno-Oct-2-Ulosonate Transferase (rxn03439_c), EC 2.4.99.13
   CMP-KDO + KDO-lipid IV(A) <=> kdo2-lipid iva + CMP + H+  (cytosol)
   Genes: aok:A3BBH6_21780

6. LAUROYLACYLTRAN-RXN (rxn20026_c), EC 2.3.1.-, 2.3.1.241
   kdo2-lipid iva + Dodecanoyl-ACP <=> Lauroyl-KDO2-lipid IV(A) + ACP  (cytosol)
   Genes: ash:AL1_11510

7. Endotoxin Synthesis (myristoyl transferase) (rxn06848_c), EC 2.3.1.-
   kdo2-lipid a + ACP <=> Lauroyl-KDO2-lipid IV(A) + Myristoyl-ACP  (cytosol)
   Genes: btrh:F543_17070

8. (3R)-3-Hydroxymyristoyl-[Acyl-Carrier Protein]:Udp-3-O-[(3R)-3-Hydroxymyristoyl]-Alpha-D-Glucosamine N-Acetyltransferase (rxn06723_c), EC 2.3.1.191
   UDP-2,3-bis(3-hydroxytetradecanoyl)glucosamine + ACP <=> UDP-3-O-(beta-hydroxymyristoyl)-D-glucosamine + HMA  (cytosol)
   Genes: ash:AL1_25050

9. LpxC deacetylase (rxn31098_c), EC 3.5.1.108
   UDP-3-O-(beta-hydroxymyristoyl)-N-acetylglucosamine + H2O <=> UDP-3-O-(beta-hydroxymyristoyl)-D-glucosamine + Acetate  (cytosol)
   Genes: ash:AL1_00760

10. (R)-3-Hydroxytetradecanoly-[Acyl-Carrier-Protein]:Udp-N-Acetyl-Glucosamine 3-O-(3-Hydroxytetradecanoyl)Transferase (rxn06729_c), EC 2.3.1.129
   UDP-N-acetylglucosamine + H+ + HMA <=> UDP-3-O-(beta-hydroxymyristoyl)-N-acetylglucosamine + ACP  (cytosol)
   Genes: ash:AL1_00750

11. Atp:(Kdo)-Lipid Iva 3-Deoxy-Alpha-D-Manno-Oct-2-Ulopyranose 4-Phosphotransferase (rxn21639_c), EC 2.7.1.166
   ATP + KDO-lipid IV(A) <=> 4-O-Phospho-alpha-Kdo-(2->6)-lipid IVA + ADP + H+  (cytosol)
   Genes: pace:A6070_05095

12. 2-Dehydro-3-deoxy-D-octonate-8-phosphate (rxn32365_c), EC 2.5.1.55, 4.1.2.16
   H2O + Phosphoenolpyruvate + D-Arabinose5-phosphate => Phosphate + 3-Deoxy-D-manno-octulosonate8-phosphate  (cytosol)
   Genes: ash:AL1_29720

13. 3-Deoxy-Manno-Octulosonate-8-Phosphatase (rxn32076_c), EC 3.1.3.45
   3-Deoxy-D-manno-octulosonate8-phosphate + H2O => KDO + Phosphate  (cytosol)
   Genes: ash:AL1_15310

14. CTP:3-deoxy-D-manno-octulosonate cytidylyltransferase (rxn02405_c), EC 2.7.7.38
   CTP + KDO => CMP-KDO + PPi + H+  (cytosol)
   Genes: ash:AL1_29730 or lyj:FKV23_08795

Genes: aok:A3BBH6_10440, bacc:BRDCF_p905, ash:AL1_15310, aok:A3BBH6_21780, ash:AL1_00760, ash:AL1_26690, btrh:F543_17070, ash:AL1_29730, lyj:FKV23_08795, ash:AL1_11510, ash:AL1_25050, ash:AL1_29720, pace:A6070_05095, ash:AL1_00750, ash:AL1_21080